AGORA2 Helicobacter pylori HP250BSi: genome-scale metabolic model of Helicobacter pylori HP250BSi (version 2.01)
AGORA2 reconstructs the metabolism of human-associated microbes: drafts from KBase/ModelSEED refined with the DEMETER pipeline (Heinken et al. 2023, PMID 36658342).

The model has 1294 reactions, 1330 metabolites and 609 genes. Metabolites by compartment: cytoplasm 1106, extracellular 112, periplasm 112.
Reactions are grouped by the subsystem they have in other AGORA2 strains.

Subsystems (reactions, genes):
- Transport, periplasmatic: 213, 0
- Glycerophospholipid metabolism: 148, 32
- Exchange/demand reaction: 126, 103
- Fatty acid synthesis: 99, 6
- Nucleotide interconversion: 56, 27
- Cell wall biosynthesis: 36, 26
- Lipopolysaccharide biosynthesis: 31, 21
- Folate metabolism: 25, 21
- Arginine and proline metabolism: 24, 32
- Glycolysis/gluconeogenesis: 22, 21
- Ubiquinone and other terpenoid-quinone biosynthesis: 19, 8
- Xenobiotics metabolism: 19, 12
- Pentose phosphate pathway: 19, 15
- Peptide metabolism: 18, 3
- NAD metabolism: 16, 12
- Citric acid cycle: 15, 17
- Glycine, serine, alanine, and threonine metabolism: 15, 17
- Terpenoid backbone biosynthesis: 14, 10
- Valine, leucine, and isoleucine metabolism: 13, 7
- Methionine and cysteine metabolism: 13, 11
- Lysine metabolism: 12, 16
- Vitamin B6 metabolism: 12, 13
- Tryptophan metabolism: 12, 18
- Miscellaneous: 12, 27
- Vitamin B2 metabolism: 12, 11
- Flavonoid, isoflavonoid, and polyphenol metabolism: 12, 7
- Pyrimidine catabolism: 11, 6
- Purine catabolism: 11, 7
- CoA synthesis: 11, 10
- Vitamin B12 metabolism: 10, 0
- Aminosugar metabolism: 10, 11
- Alanine and aspartate metabolism: 10, 10
- Pyrimidine synthesis: 10, 11
- Phenylalanine metabolism: 10, 12
- Fructose and mannose metabolism: 10, 12
- Pyruvate metabolism: 9, 19
- Fatty acid oxidation: 9, 7
- Glutathione metabolism: 8, 6
- Biotin metabolism: 8, 7
- Heme synthesis: 8, 8
- Propanoate metabolism: 7, 10
- Glutamate metabolism: 7, 8
- Thiamine metabolism: 7, 9
- Tyrosine metabolism: 6, 8
- Respiration: 6, 6
- Beta-alanine metabolism: 5, 5
- Pentose and glucuronate interconversions: 5, 6
- Urea cycle: 5, 8
- Purine synthesis: 4, 4
- Nucleotide sugar metabolism: 4, 3
- Phenylpropanoid biosynthesis: 4, 2
- Drug metabolism: 4, 2
- Cholesterol metabolism: 4, 3
- O-glycan degradation: 4, 1
- Sulfur metabolism: 4, 5
- Vitamin A metabolism: 4, 6
- Zeatin biosynthesis: 3, 3
- Aminobenzoate degradation: 3, 3
- Nucleotide salvage pathway: 3, 3
- N-glycan degradation: 3, 3
- Galactose metabolism: 3, 7
- Glyoxylate and dicarboxylate metabolism: 3, 2
- Histidine metabolism: 3, 4
- Inositol phosphate metabolism: 3, 4
- ROS detoxification: 3, 6
- Atrazine degradation: 2, 2
- Squalene and cholesterol synthesis: 2, 3
- Methane metabolism: 2, 1
- Bile acid metabolism: 2, 0
- tRNA Charging: 2, 3
- Selenoamino acid metabolism: 2, 2
- Taurine and hypotaurine metabolism: 2, 4
- Histone phosphorylation: 2, 4
- Limonene and pinene degradation: 2, 2
- Others: 2, 2
- Unassigned: 2, 1
- Ascorbate and aldarate metabolism: 1, 2
- Benzoate degradation: 1, 1
- Butanoate metabolism: 1, 2
- Carbon fixation pathways in prokaryotes: 1, 2
- Plant polysaccharide degradation: 1, 1
- Transport, extracellular: 1, 0
- C5-branched dibasic acid metabolism: 1, 2
- Geraniol degradation: 1, 2
- Tetrahydrobiopterin metabolism: 1, 1
- Sphingolipid metabolism: 1, 1
- Naphthalene degradation: 1, 1
- Cyanoamino acid metabolism: 1, 2
- Oxidative phosphorylation: 1, 2
- Isoquinoline alkaloid biosynthesis: 1, 1
- CoA catabolism: 1, 1
- Bile acid synthesis: 1, 3
- Reactions with no subsystem: 1, 0